Selenocompound metabolism in Gardnerella vaginalis
Subsystem of 2702.147 (emmamglass/bacterialvaginosis_interactions), a genome-scale metabolic model of Gardnerella vaginalis. It holds 4 reactions and 11 genes.
The model file names no subsystems; reactions are grouped by the subsystem or pathway that their identifiers have in BiGG, VMH, KEGG or MetaCyc, so a group may be only a fragment of its pathway.
Identifiers like gak:X907_0578 are KEGG genes, often of other species, which seem to stand in for this genome's matching genes.

- Selenate + ATP <-> PPi + Adenylylselenate in the cytosol. ATP:selenate adenylyltransferase (EC 2.7.7.4), encoded by gak:X907_0578 or abq:ABAZ39_06030 or pmob:HG718_01310 or rpe:RPE_1761 or rpd:RPD_1153.
- Selenite + 3 NADPH + 4 H+ <-> Selenide + 3 H2O + 3 NADP in the cytosol. Hydrogen selenide:NADP+ oxidoreductase (EC 1.8.1.-, 1.8.1.9), encoded by fll:EI427_00450 or sfu:Sfum_3874 or gva:HMPREF0424_0054 or mter:4434518_02166.
- Methylselenic acid + 2 NADPH + 3 H+ <-> Methaneselenol + 2 H2O + 2 NADP in the cytosol. methaneselenol:NADP+ oxidoreductase (EC 1.8.1.9), encoded by fll:EI427_00450 or sfu:Sfum_3874 or gva:HMPREF0424_0054 or mter:4434518_02166.
- 5-Methyltetrahydropteroyltri-L-glutamate + Selenohomocysteine <-> Tetrahydropteroyltri-L-glutamate + Selenomethionine in the cytosol. 5-methyltetrahydropteroyltri-L-glutamate:L-selenohomocysteine Se-methyltransferase (EC 2.1.1.13, 2.1.1.14), encoded by daa:AKL17_2636 or gva:HMPREF0424_0934.

Genes: gak:X907_0578, abq:ABAZ39_06030, pmob:HG718_01310, rpe:RPE_1761, rpd:RPD_1153, fll:EI427_00450, sfu:Sfum_3874, gva:HMPREF0424_0054, mter:4434518_02166, daa:AKL17_2636, gva:HMPREF0424_0934